# ABC transporters - Pseudomonas aeruginosa PA38182
KEGG pathway paeu02010
Organism: Pseudomonas aeruginosa PA38182 (Prokaryotes > Bacteria > other Gammaproteobacteria > Pseudomonas)
Projected from a reference pathway through KEGG orthologs, so not all of it need apply to this organism.
Only part of this genome's gene assignments is listed here.
Class: Environmental Information Processing > Membrane transport

[Interactions and regulation (reference wiring, genes placed by orthology)]
- Key: -> activation, -| inhibition, => induced expression, =| repressed expression, --- binding, -+- dissociation, ..> indirect effect, -/- lost interaction, ... state change.
- Sulfate/Thiosulfate is linked to the complex of cysA + cysW + cysP (relation type not given)
- Orthophosphate is linked to the complex of pstB + pstA + pstC (relation type not given)
- L-Lysine/L-Arginine/L-Ornithine is linked to the complex of hisQ + hisM + hisP (relation type not given)
- Orthophosphoric monoester is linked to phnC/BN889_03682 [phnC]/BN889_06575 [phnC] (relation type not given)
- L-Histidine is linked to the complex of hisP + hisQ + hisM + hisJ (relation type not given)
- Lipopolysaccharide is linked to the complex of wzt + wzm (relation type not given)
- Taurine is linked to the complex of BN889_04371 [tauB] + BN889_04372 [tauA] (relation type not given)
- Alkanesulfonate is linked to the complex of ssuB group (ssuB, BN889_00237 [ssuB], BN889_02503 [ssuB], BN889_03828 [ssuB]) + BN889_02521 [ssuC] + BN889_02864 [ssuA]/BN889_03826 [ssuA] (relation type not given)
- L-Glutamate/L-Aspartate is linked to the complex of BN889_01447 [gltL] + BN889_01449 [gltJ] (relation type not given)
- Spermidine/Putrescine is linked to potA/BN889_00384 [potA] (relation type not given)
- Fe3+ is linked to the complex of BN889_03908 [afuC] + hitB_2/BN889_05804 [afuB] (relation type not given)
- Molybdate is linked to the complex of modC + modB_2 + modA (relation type not given)
- L-Cystine is linked to BN889_00369 [tcyA] (relation type not given)
- Putrescine is linked to the complex of spuH + spuF + potH (relation type not given)
- L-Arginine/L-Ornithine is linked to the complex of aotP + aotQ + aotM (relation type not given)
- Lipopolysaccharide is linked to BN889_04959 [lptB] (relation type not given)
- Heme is linked to the complex of ccmA + ccmB + ccmC (relation type not given)
- Betaine/Choline/L-Proline is linked to the complex of BN889_05659 [proV]/BN889_05967 [proV] + BN889_05660 [proW] + BN889_05981 [proX] (relation type not given)
- Betaine/Choline/L-Proline is linked to the complex of BN889_04322 [opuA] + BN889_04321 [opuBD] + BN889_04320 [opuC] (relation type not given)
- Hydroxyproline is linked to BN889_01335 [lhpO] (relation type not given)
- L-Lysine/L-Arginine/L-Ornithine is linked to the complex of BN889_05730 [putative lysine/arginine/ornithine/histidine/octopine transport system ATP-binding protein] + BN889_05733 [putative lysine/arginine/ornithine/histidine/octopine transport system permease protein] (relation type not given)
- L-Valine/L-Leucine/L-Isoleucine is linked to the complex of livG_1/BN889_03202 [livG] + BN889_03203 [livM] + braC/amiC (relation type not given)
- D-Methionine is linked to the complex of metN + BN889_06114 [metI] (relation type not given)
- Dipeptide/Heme/5-Aminolevulinate is linked to the complex of dppF + BN889_05023 [dppA]/BN889_05896 [dppA] (relation type not given)
- Phospholipid is linked to the complex of BN889_04950 [mlaC] + ttg2C (relation type not given)
- Coelichelin/Fe-enterobactin is linked to the complex of fepB + fepD + fepC + fepG (relation type not given)
- D-Glucose/D-Mannose is linked to the complex of BN889_03538 [gtsC] + BN889_03539 [gtsB] (relation type not given)
- Zinc cation is linked to the complex of znuC/BN889_07268 [znuC] + BN889_07270 [znuB] (relation type not given)
- AI-2/D-Ribose/D-Xylose is linked to the complex of rbsA + rbsC + rbsB (relation type not given)

[Genes]
- livG_1 (BN889_01134): branched-chain amino acid transport system ATP-binding protein [K01995]
- BN889_03202: branched-chain amino acid transport system ATP-binding protein [K01995]
- BN889_03203: putative permease of ABC branched-chain amino acid transporter [K01998]
- braC (BN889_01138): branched-chain amino acid transport system substrate-binding protein [K01999]
- amiC (BN889_03737): branched-chain amino acid transport system substrate-binding protein [K01999]
- BN889_05659: putative ATP-binding component of ABC transporter [K02000; EC 7.6.2.9]
- BN889_05967: putative ATP-binding component of ABC transporter [K02000; EC 7.6.2.9]
- BN889_05660: ABC transporter permease [K02001]
- BN889_05981: putative glycine betaine/L-proline ABC transporter, periplasmic substrate-binding protein [K02002]
- BN889_03908: putative ATP-binding component of ABC transporter [K02010; EC 7.2.2.7]
- hitB_2 (BN889_05216): iron(III) transport system permease protein [K02011]
- BN889_05804: iron(III) transport system permease protein [K02011]
- modC (BN889_02011): molybdenum transport protein ModC [K02017; EC 7.3.2.5]
- modB_2 (BN889_02013): molybdate transport system permease protein [K02018]
- modA (BN889_02014): molybdate transport system substrate-binding protein [K02020]
- pstB (BN889_05954): phosphate transporter ATP-binding protein [K02036; EC 7.3.2.1]
- pstC (BN889_05956): phosphate transport system permease protein [K02037]
- pstA (BN889_05955): phosphate transport system permease protein [K02038]
- BN889_03682: putative ATP-binding component of ABC transporter [K02041; EC 7.3.2.2]
- phnC (BN889_03760): ABC phosphonate transporter ATP-binding protein [K02041; EC 7.3.2.2]
- BN889_06575: phosphonate ABC transporter ATPase [K02041; EC 7.3.2.2]
- cysA (BN889_00335): sulfate transport protein CysA [K02045; EC 7.3.2.3]
- cysW (BN889_00336): sulfate/thiosulfate transport system permease protein [K02047]
- cysP (BN889_01586): sulfate/thiosulfate transport system substrate-binding protein [K02048]
- ttg2C (BN889_04951): toluene tolerance ABC transporter periplasmic substrate-binding protein [K02067]
- metN (BN889_06113): D-methionine transport system ATP-binding protein [K02071]
- BN889_06114: ABC transporter permease [K02072]
- ccmA (BN889_01565): cytochrome c biogenesis protein CcmA [K02193; EC 7.6.2.5]
- ccmB (BN889_01566): heme exporter protein B [K02194]
- ccmC (BN889_01567): heme exporter protein C [K02195]
- BN889_00369: putative binding protein component of ABC transporter [K02424]
- BN889_04320: putative binding protein component of ABC transporter [K05845]
- BN889_04321: ABC transporter permease [K05846]
- BN889_04322: putative ATP-binding component of ABC transporter [K05847; EC 7.6.2.9]
- pvdE (BN889_02628): putative pyoverdin transport system ATP-binding/permease protein [K06160]
- BN889_04959: putative ATP-binding component of ABC transporter [K06861; EC 7.5.2.5]
- BN889_04950: putative toluene tolerance protein [K07323]
- wzm (BN889_06058): membrane subunit of A-band LPS efflux transporter [K09690]
- wzt (BN889_06057): ABC subunit of A-band LPS efflux transporter [K09691; EC 7.5.2.14]
- ftsX (BN889_00442): cell division transport system permease protein [K09811]
- ftsE (BN889_00441): cell division transport system ATP-binding protein [K09812]
- BN889_07270: ABC transporter permease [K09816]
- znuC (BN889_06110): zinc transport protein ZnuC [K09817; EC 7.2.2.20]
- BN889_07268: putative ATP-binding component of ABC transporter [K09817; EC 7.2.2.20]
- BN889_01449: ABC transporter permease [K10003]
- BN889_01447: putative ATP-binding component of ABC transporter [K10004; EC 7.4.2.1]
- hisJ (BN889_03264): histidine transport system substrate-binding protein [K10014]
- hisM (BN889_03266): histidine transport system permease protein [K10015]
- hisQ (BN889_03265): histidine transport system permease protein [K10016]
- hisP (BN889_03267): histidine transport protein HisP [K10017; EC 7.4.2.1]
- aotM (BN889_00928): arginine/ornithine transport system permease protein [K10023]
- aotQ (BN889_00927): arginine/ornithine transport system permease protein [K10024]
- aotP (BN889_00930): arginine/ornithine transport protein AotP [K10025; EC 7.4.2.1]
- rbsB (BN889_02108): ribose transport system substrate-binding protein [K10439]
- rbsC (BN889_02110): ribose transport system permease protein [K10440]
- rbsA (BN889_02109): ribose transport protein RbsA [K10441; EC 7.5.2.7]
- BN889_04371: putative ATP-binding component of ABC taurine transporter [K10831; EC 7.6.2.7]
- BN889_00384: putative ATP-binding component of ABC transporter [K11072; EC 7.6.2.11]
- potA (BN889_03993): polyamine transport protein PotA [K11072; EC 7.6.2.11]
- spuH (BN889_00355): putrescine transport system permease protein [K11074]
- potH (BN889_00354): putrescine transport system permease protein [K11075]
- spuF (BN889_00353): polyamine transport protein PotG [K11076; EC 7.6.2.16]
- BN889_05023: putative binding protein component of ABC transporter [K12368]
- BN889_05896: putative binding protein component of ABC dipeptide transporter [K12368]
- dppF (BN889_05030): dipeptide transport system ATP-binding protein [K12372]
- aprD_1 (BN889_01323): alkaline protease secretion protein AprD [K12536]
- BN889_02031: putative ATP-binding/permease fusion ABC transporter [K12541]
- BN889_04601: putative toxin transporter [K13409]
- BN889_02251: ABC transporter permease [K13894]
- BN889_01946: ABC transporter permease [K13895]
- BN889_04372: putative periplasmic taurine-binding protein [K15551]
- BN889_02864: putative periplasmic aliphatic sulfonate-binding protein [K15553]
- BN889_03826: putative ABC-type transporter periplasmic sulfonate-binding protein [K15553]
- BN889_02521: ABC transporter permease [K15554]
- BN889_00237: putative ATP-binding component of ABC transporter [K15555; EC 7.6.2.14]
- BN889_02503: putative ATP-binding component of ABC transporter [K15555; EC 7.6.2.14]
- ssuB (BN889_03823): aliphatic sulfonates transport ATP-binding subunit [K15555; EC 7.6.2.14]
- BN889_03828: ABC transporter ATP-binding protein [K15555; EC 7.6.2.14]
- BN889_03539: putative permease of ABC sugar transporter [K17316]
- BN889_03538: putative permease of ABC sugar transporter [K17317]
- BN889_03580: putative ATP-binding/permease fusion ABC transporter [K18893]
- nosY (BN889_03773): Cu-processing system permease protein [K19341]
- BN889_05733: ABC transporter permease [K23057]
- BN889_05730: putative ATP-binding component of ABC transporter [K23058; EC 7.4.2.1]
- BN889_01335: putative ATP-binding component of ABC transporter [K23064; EC 7.4.2.1]
- sbp (BN889_00338): sulfate/thiosulfate transport system substrate-binding protein [K23163]
- fepB (BN889_04624): ferric enterobactin transport system substrate-binding protein [K23185]
- fepD (BN889_04625): iron-siderophore transport system permease protein [K23186]
- fepG (BN889_04626): iron-siderophore transport system permease protein [K23187]
- fepC (BN889_04623): ferric enterobactin transport protein FepC [K23188; EC 7.2.2.17, 7.2.2.-]
